Transport, extracellular in Facklamia hominis CCUG 36813
Subsystem of AGORA2 Facklamia hominis CCUG 36813, a genome-scale metabolic model of Facklamia hominis CCUG 36813, version 2.01. It holds 128 reactions and 98 genes.

- 1,2-Diacyl-sn-glycerol (dioctadecanoyl, n-C18:0) [extracellular space] => 1,2-Diacyl-sn-glycerol (dioctadecanoyl, n-C18:0) [cytosol]. 1,2 diacylglycerol transport (extracellular to cytoplasm, n-C18:0), no gene assigned.
- 4-hydroxybenzoate [extracellular space] + H+ [extracellular space] <=> 4-hydroxybenzoate [cytosol] + H+ [cytosol]. 4-Hydroxybenzoate transport via proton symport, no gene assigned.
- N-acetyl-D-glucosamine [extracellular space] + Phosphoenolpyruvate [cytosol] => N-acetyl-D-glucosamine 6-phosphate(2-) [cytosol] + Pyruvate [cytosol]. N-Acetyl-D-glucosamine transport via PEP:Pyr PTS (EC 2.7.1.69), encoded by ptsP [HMPREF9706_RS03985].
- Acetate [extracellular space] <=> Acetate [cytosol]. acetate transporter, no gene assigned.
- Adenosylcobalamin [extracellular space] + ATP [cytosol] + H2O [cytosol] => Adenosylcobalamin [cytosol] + ADP [cytosol] + H+ [cytosol] + phosphate [cytosol]. Adenosylcobalamin transport via ABC system, encoded by HMPREF9706_RS02435.
- S-Adenosyl-L-homocysteine [cytosol] => S-Adenosyl-L-homocysteine [extracellular space]. Transport of S-adenosyl-L-homocysteine, secretion, no gene assigned.
- L-alanyl-L-aspartate [extracellular space] + ATP [cytosol] + H2O [cytosol] => ADP [cytosol] + L-alanyl-L-aspartate [cytosol] + H+ [cytosol] + phosphate [cytosol]. L-alanyl-L-aspartate transport via ABC system, encoded by (HMPREF9706_RS08495 or HMPREF9706_RS02615 or HMPREF9706_RS01005 or HMPREF9706_RS03150 or HMPREF9706_RS03640) or (HMPREF9706_RS01015 or HMPREF9706_RS03160 or oppC [HMPREF9706_RS03650]) or (HMPREF9706_RS03645 or HMPREF9706_RS02620 or HMPREF9706_RS03155 or HMPREF9706_RS01000 or HMPREF9706_RS08490) or HMPREF9706_RS02635 or (HMPREF9706_RS07310 or HMPREF9706_RS02465 or HMPREF9706_RS01020 or HMPREF9706_RS08475 or HMPREF9706_RS03170 or HMPREF9706_RS03660).
- L-alanyl-L-glutamine [extracellular space] + ATP [cytosol] + H2O [cytosol] => ADP [cytosol] + L-alanyl-L-glutamine [cytosol] + H+ [cytosol] + phosphate [cytosol]. L-alanyl-L-glutamine transport via ABC system, encoded by (HMPREF9706_RS03640 or HMPREF9706_RS01005 or HMPREF9706_RS03150 or HMPREF9706_RS02615 or HMPREF9706_RS08495) or (HMPREF9706_RS01015 or oppC [HMPREF9706_RS03650] or HMPREF9706_RS03160) or (HMPREF9706_RS03645 or HMPREF9706_RS02620 or HMPREF9706_RS03155 or HMPREF9706_RS01000 or HMPREF9706_RS08490) or HMPREF9706_RS02635 or (HMPREF9706_RS03660 or HMPREF9706_RS03170 or HMPREF9706_RS08475 or HMPREF9706_RS02465 or HMPREF9706_RS01020 or HMPREF9706_RS07310).
- L-alanyl-L-glutamate [extracellular space] + ATP [cytosol] + H2O [cytosol] => ADP [cytosol] + L-alanyl-L-glutamate [cytosol] + H+ [cytosol] + phosphate [cytosol]. L-alanyl-L-glutamate transport via ABC system, encoded by (HMPREF9706_RS08495 or HMPREF9706_RS02615 or HMPREF9706_RS03640 or HMPREF9706_RS01005 or HMPREF9706_RS03150) or (oppC [HMPREF9706_RS03650] or HMPREF9706_RS03160 or HMPREF9706_RS01015) or (HMPREF9706_RS02620 or HMPREF9706_RS03155 or HMPREF9706_RS01000 or HMPREF9706_RS08490 or HMPREF9706_RS03645) or HMPREF9706_RS02635 or (HMPREF9706_RS08475 or HMPREF9706_RS03660 or HMPREF9706_RS03170 or HMPREF9706_RS07310 or HMPREF9706_RS01020 or HMPREF9706_RS02465).
- L-alanylglycine [extracellular space] + ATP [cytosol] + H2O [cytosol] => ADP [cytosol] + L-alanylglycine [cytosol] + H+ [cytosol] + phosphate [cytosol]. L-alanylglycine transport via ABC system, encoded by (HMPREF9706_RS02615 or HMPREF9706_RS08495 or HMPREF9706_RS01005 or HMPREF9706_RS03640 or HMPREF9706_RS03150) or (HMPREF9706_RS01015 or HMPREF9706_RS03160 or oppC [HMPREF9706_RS03650]) or (HMPREF9706_RS08490 or HMPREF9706_RS01000 or HMPREF9706_RS03155 or HMPREF9706_RS02620 or HMPREF9706_RS03645) or HMPREF9706_RS02635 or (HMPREF9706_RS07310 or HMPREF9706_RS01020 or HMPREF9706_RS02465 or HMPREF9706_RS08475 or HMPREF9706_RS03170 or HMPREF9706_RS03660).
- L-alanyl-L-histidine [extracellular space] + ATP [cytosol] + H2O [cytosol] => ADP [cytosol] + L-alanyl-L-histidine [cytosol] + H+ [cytosol] + phosphate [cytosol]. L-alanyl-L-histidine transport via ABC system, encoded by (HMPREF9706_RS01005 or HMPREF9706_RS03150 or HMPREF9706_RS03640 or HMPREF9706_RS02615 or HMPREF9706_RS08495) or (HMPREF9706_RS03160 or oppC [HMPREF9706_RS03650] or HMPREF9706_RS01015) or (HMPREF9706_RS02620 or HMPREF9706_RS03155 or HMPREF9706_RS01000 or HMPREF9706_RS08490 or HMPREF9706_RS03645) or HMPREF9706_RS02635 or (HMPREF9706_RS01020 or HMPREF9706_RS02465 or HMPREF9706_RS07310 or HMPREF9706_RS03170 or HMPREF9706_RS03660 or HMPREF9706_RS08475).
- L-alanyl-L-leucine [extracellular space] + ATP [cytosol] + H2O [cytosol] => ADP [cytosol] + L-alanyl-L-leucine [cytosol] + H+ [cytosol] + phosphate [cytosol]. L-alanyl-L-leucine transport via ABC system, encoded by (HMPREF9706_RS03640 or HMPREF9706_RS01005 or HMPREF9706_RS03150 or HMPREF9706_RS02615 or HMPREF9706_RS08495) or (oppC [HMPREF9706_RS03650] or HMPREF9706_RS03160 or HMPREF9706_RS01015) or (HMPREF9706_RS08490 or HMPREF9706_RS01000 or HMPREF9706_RS03155 or HMPREF9706_RS02620 or HMPREF9706_RS03645) or HMPREF9706_RS02635 or (HMPREF9706_RS07310 or HMPREF9706_RS01020 or HMPREF9706_RS02465 or HMPREF9706_RS08475 or HMPREF9706_RS03660 or HMPREF9706_RS03170).
- L-alanyl-L-threonine [extracellular space] + ATP [cytosol] + H2O [cytosol] => ADP [cytosol] + L-alanyl-L-threonine [cytosol] + H+ [cytosol] + phosphate [cytosol]. L-alanyl-L-threonine transport via ABC system, encoded by (HMPREF9706_RS02615 or HMPREF9706_RS08495 or HMPREF9706_RS01005 or HMPREF9706_RS03640 or HMPREF9706_RS03150) or (HMPREF9706_RS03160 or oppC [HMPREF9706_RS03650] or HMPREF9706_RS01015) or (HMPREF9706_RS01000 or HMPREF9706_RS08490 or HMPREF9706_RS02620 or HMPREF9706_RS03155 or HMPREF9706_RS03645) or HMPREF9706_RS02635 or (HMPREF9706_RS02465 or HMPREF9706_RS01020 or HMPREF9706_RS07310 or HMPREF9706_RS03660 or HMPREF9706_RS03170 or HMPREF9706_RS08475).
- L-alanine [extracellular space] + H+ [extracellular space] => L-alanine [cytosol] + H+ [cytosol]. L-alanine transport in via proton symport, encoded by HMPREF9706_RS07270.
- L-alanine [extracellular space] + Sodium [extracellular space] <=> L-alanine [cytosol] + Sodium [cytosol]. Alanine-Sodium symporter, encoded by HMPREF9706_RS06400.
- Allantoin [extracellular space] + H+ [extracellular space] <=> Allantoin [cytosol] + H+ [cytosol]. Allatoin transport in via proton symport, encoded by codB [HMPREF9706_RS08055].
- S-Adenosyl-L-methionine [extracellular space] + H+ [extracellular space] => S-Adenosyl-L-methionine [cytosol] + H+ [cytosol]. S-adenosyl-L-methionine transport in via proton symport, no gene assigned.
- Arbutin [extracellular space] + Phosphoenolpyruvate [cytosol] => Arbutin 6-phosphate [cytosol] + Pyruvate [cytosol]. arbutin transport via PEP:Pyr PTS, encoded by ptsP [HMPREF9706_RS03985].
- L-arabinose [extracellular space] + ATP [cytosol] + H2O [cytosol] => ADP [cytosol] + L-arabinose [cytosol] + H+ [cytosol] + phosphate [cytosol]. L-arabinose transport via ABC system (EC 3.6.3.17), encoded by HMPREF9706_RS00310 or HMPREF9706_RS07115.
- L-arginine [extracellular space] + H+ [extracellular space] => L-arginine [cytosol] + H+ [cytosol]. L arginine transport in via proton symport, no gene assigned.
- L-arginine [extracellular space] + Ornithine [cytosol] <=> L-arginine [cytosol] + Ornithine [extracellular space]. Y+Lat2 Utilized Transport, encoded by HMPREF9706_RS04470 or HMPREF9706_RS02485.
- L-aspartate [extracellular space] + H+ [extracellular space] <=> L-aspartate [cytosol] + H+ [cytosol]. L-aspartate reversible transport via proton symport, no gene assigned.
- ATP [cytosol] + Biotin [extracellular space] + H2O [cytosol] => ADP [cytosol] + Biotin [cytosol] + H+ [cytosol] + phosphate [cytosol]. Biotin transport via ABC system, encoded by HMPREF9706_RS01480.
- ATP [cytosol] + butanesulfonate [extracellular space] + H2O [cytosol] => ADP [cytosol] + butanesulfonate [cytosol] + H+ [cytosol] + phosphate [cytosol]. butanesulfonate transport via ABC system, encoded by HMPREF9706_RS07395.
- calcium(2+) [extracellular space] + H+ [cytosol] => calcium(2+) [cytosol] + H+ [extracellular space]. Calcium transport via proton antiport, irreversible, no gene assigned.
- ATP [cytosol] + Cob(I)alamin [extracellular space] + H2O [cytosol] => ADP [cytosol] + Cob(I)alamin [cytosol] + H+ [cytosol] + phosphate [cytosol]. Cob(1)alamin transport via ABC system (EC 3.6.3.33), encoded by HMPREF9706_RS02435.
- ATP [cytosol] + Cob(II)alamin [extracellular space] + H2O [cytosol] => ADP [cytosol] + Cob(II)alamin [cytosol] + H+ [cytosol] + phosphate [cytosol]. Cob(II)alamin transport via ABC system, encoded by HMPREF9706_RS02435.
- ATP [cytosol] + Cadmium [cytosol] + H2O [cytosol] => ADP [cytosol] + Cadmium [extracellular space] + H+ [cytosol] + phosphate [cytosol]. cadmium transport out via ABC system (EC 3.6.3.3, 3.6.3.46), encoded by HMPREF9706_RS06785 or HMPREF9706_RS07650 or HMPREF9706_RS06460 or HMPREF9706_RS04860.
- cellobiose [extracellular space] + Phosphoenolpyruvate [cytosol] => 6-Phospho-beta-D-glucosyl-(1,4)-D-glucose [cytosol] + Pyruvate [cytosol]. cellobiose transport via PEPPyr PTS, encoded by HMPREF9706_RS05910 or HMPREF9706_RS05905.
- ATP [cytosol] + L-cysteinylglycine [extracellular space] + H2O [cytosol] => ADP [cytosol] + L-cysteinylglycine [cytosol] + H+ [cytosol] + phosphate [cytosol]. L-cysteinylglycine transport via ABC system, encoded by (HMPREF9706_RS03640 or HMPREF9706_RS01005 or HMPREF9706_RS03150 or HMPREF9706_RS08495 or HMPREF9706_RS02615) or (oppC [HMPREF9706_RS03650] or HMPREF9706_RS03160 or HMPREF9706_RS01015) or (HMPREF9706_RS03155 or HMPREF9706_RS02620 or HMPREF9706_RS01000 or HMPREF9706_RS08490 or HMPREF9706_RS03645) or HMPREF9706_RS02635 or (HMPREF9706_RS03660 or HMPREF9706_RS03170 or HMPREF9706_RS08475 or HMPREF9706_RS02465 or HMPREF9706_RS01020 or HMPREF9706_RS07310).
- chorismate [extracellular space] + H+ [extracellular space] <=> chorismate [cytosol] + H+ [cytosol]. chorismate transport in/out via proton symport, no gene assigned.
- CO2 [extracellular space] <=> CO2 [cytosol]. CO2 Transporter via Diffusion, no gene assigned.
- Co2+ [cytosol] <=> Co2+ [extracellular space]. cobalt transport in/out via permease (no H+), no gene assigned.
- chromate [cytosol] + H+ [extracellular space] <=> chromate [extracellular space] + H+ [cytosol]. chromate transport out via proton antiport, encoded by HMPREF9706_RS04215 or HMPREF9706_RS04210.
- cytosine [extracellular space] + H+ [extracellular space] => cytosine [cytosol] + H+ [cytosol]. cytosine transport in via proton symport, encoded by codB [HMPREF9706_RS08055].
- ATP [cytosol] + L-cysteine [extracellular space] + H2O [cytosol] => ADP [cytosol] + L-cysteine [cytosol] + H+ [cytosol] + phosphate [cytosol]. L-cysteine transport via ABC system (EC 3.6.3.21), encoded by HMPREF9706_RS07305.
- D-alanine [extracellular space] + H+ [extracellular space] <=> D-alanine [cytosol] + H+ [cytosol]. D-Alanine Transport via Proton Symport, encoded by HMPREF9706_RS07270.
- meso-2,6-Diaminoheptanedioate [extracellular space] + ATP [cytosol] + H2O [cytosol] => meso-2,6-Diaminoheptanedioate [cytosol] + ADP [cytosol] + H+ [cytosol] + phosphate [cytosol]. M-diaminopimelic acid ABC transport, no gene assigned.
- ATP [cytosol] + ethanesulfonate [extracellular space] + H2O [cytosol] => ADP [cytosol] + ethanesulfonate [cytosol] + H+ [cytosol] + phosphate [cytosol]. ethanesulfonate transport via ABC system, encoded by HMPREF9706_RS07395.
- ATP [cytosol] + Fe3+ [extracellular space] + H2O [cytosol] => ADP [cytosol] + Fe3+ [cytosol] + H+ [cytosol] + phosphate [cytosol]. iron (III) transport via ABC system (EC 3.6.3.30), no gene assigned.
- Folate [extracellular space] + H+ [extracellular space] <=> Folate [cytosol] + H+ [cytosol]. Folate Transport via Proton Symport, no gene assigned.
- Formate [extracellular space] <=> Formate [cytosol]. formate transport via diffusion, no gene assigned.
- D-Fructose [extracellular space] + Phosphoenolpyruvate [cytosol] => D-Fructose 1-phosphate [cytosol] + Pyruvate [cytosol]. D-fructose transport via PEP:Pyr PTS, encoded by ptsP [HMPREF9706_RS03985].
- galactitol [extracellular space] + Phosphoenolpyruvate [cytosol] => Galactitol 1-phosphate [cytosol] + Pyruvate [cytosol]. Galactitol transport via PEP:Pyr PTS, encoded by ptsP [HMPREF9706_RS03985].
- ATP [cytosol] + D-Galactose [extracellular space] + H2O [cytosol] => ADP [cytosol] + D-Galactose [cytosol] + H+ [cytosol] + phosphate [cytosol]. D-galactose transport via ABC system (EC 3.6.3.17), encoded by HMPREF9706_RS03700 and HMPREF9706_RS03695 and HMPREF9706_RS03690.
- D-Glucosamine [extracellular space] + Phosphoenolpyruvate [cytosol] => D-Glucosamine 6-phosphate [cytosol] + Pyruvate [cytosol]. D-glucosamine transport via PEP:Pyr PTS, encoded by ptsP [HMPREF9706_RS03985].
- ATP [cytosol] + D-glucose [extracellular space] + H2O [cytosol] => ADP [cytosol] + D-glucose [cytosol] + H+ [cytosol] + phosphate [cytosol]. D-glucose transport via ABC system (EC 3.6.3.17), encoded by HMPREF9706_RS07115 or HMPREF9706_RS00310.
- D-glucose [extracellular space] + Phosphoenolpyruvate [cytosol] => D-Glucose 6-phosphate [cytosol] + Pyruvate [cytosol]. D-glucose transport via PEP:Pyr PTS, encoded by ptsP [HMPREF9706_RS03985].
- L-glutamate [extracellular space] + H+ [extracellular space] <=> L-glutamate [cytosol] + H+ [cytosol]. L-glutamate transport via proton symport, reversible, no gene assigned.
- ATP [cytosol] + Glycyl-L-asparagine [extracellular space] + H2O [cytosol] => ADP [cytosol] + Glycyl-L-asparagine [cytosol] + H+ [cytosol] + phosphate [cytosol]. Glycyl-L-asparagine transport via ABC system, encoded by (HMPREF9706_RS03150 or HMPREF9706_RS01005 or HMPREF9706_RS03640 or HMPREF9706_RS08495 or HMPREF9706_RS02615) or (HMPREF9706_RS03160 or oppC [HMPREF9706_RS03650] or HMPREF9706_RS01015) or (HMPREF9706_RS03645 or HMPREF9706_RS03155 or HMPREF9706_RS02620 or HMPREF9706_RS01000 or HMPREF9706_RS08490) or HMPREF9706_RS02635 or (HMPREF9706_RS02465 or HMPREF9706_RS01020 or HMPREF9706_RS07310 or HMPREF9706_RS03170 or HMPREF9706_RS03660 or HMPREF9706_RS08475).
- ATP [cytosol] + Glycyl-L-aspartate [extracellular space] + H2O [cytosol] => ADP [cytosol] + Glycyl-L-aspartate [cytosol] + H+ [cytosol] + phosphate [cytosol]. Glycyl-L-aspartate transport via ABC system, encoded by (HMPREF9706_RS02615 or HMPREF9706_RS08495 or HMPREF9706_RS03640 or HMPREF9706_RS01005 or HMPREF9706_RS03150) or (oppC [HMPREF9706_RS03650] or HMPREF9706_RS03160 or HMPREF9706_RS01015) or (HMPREF9706_RS03645 or HMPREF9706_RS01000 or HMPREF9706_RS08490 or HMPREF9706_RS02620 or HMPREF9706_RS03155) or HMPREF9706_RS02635 or (HMPREF9706_RS08475 or HMPREF9706_RS03170 or HMPREF9706_RS03660 or HMPREF9706_RS07310 or HMPREF9706_RS01020 or HMPREF9706_RS02465).
- ATP [cytosol] + Glycerol 3-phosphate [extracellular space] + H2O [cytosol] => ADP [cytosol] + Glycerol 3-phosphate [cytosol] + H+ [cytosol] + phosphate [cytosol]. sn-Glycerol 3-phosphate transport via ABC system (EC 3.6.3.20), encoded by HMPREF9706_RS00250.
- ATP [cytosol] + Gly-Cys [extracellular space] + H2O [cytosol] => ADP [cytosol] + Gly-Cys [cytosol] + H+ [cytosol] + phosphate [cytosol]. Gly-Cys ABC transporter, encoded by (HMPREF9706_RS03640 or HMPREF9706_RS01005 or HMPREF9706_RS03150 or HMPREF9706_RS08495 or HMPREF9706_RS02615) or (oppC [HMPREF9706_RS03650] or HMPREF9706_RS03160 or HMPREF9706_RS01015) or (HMPREF9706_RS03645 or HMPREF9706_RS08490 or HMPREF9706_RS01000 or HMPREF9706_RS03155 or HMPREF9706_RS02620) or HMPREF9706_RS02635 or (HMPREF9706_RS08475 or HMPREF9706_RS03170 or HMPREF9706_RS03660 or HMPREF9706_RS07310 or HMPREF9706_RS02465 or HMPREF9706_RS01020).
- Glycerol [cytosol] <=> Glycerol [extracellular space]. Glycerol Transport via Channel, no gene assigned.
- ATP [cytosol] + Glycyl-L-glutamine [extracellular space] + H2O [cytosol] => ADP [cytosol] + Glycyl-L-glutamine [cytosol] + H+ [cytosol] + phosphate [cytosol]. Glycyl-L-glutamine transport via ABC system, encoded by (HMPREF9706_RS01005 or HMPREF9706_RS03150 or HMPREF9706_RS03640 or HMPREF9706_RS08495 or HMPREF9706_RS02615) or (HMPREF9706_RS03160 or oppC [HMPREF9706_RS03650] or HMPREF9706_RS01015) or (HMPREF9706_RS03645 or HMPREF9706_RS01000 or HMPREF9706_RS08490 or HMPREF9706_RS02620 or HMPREF9706_RS03155) or HMPREF9706_RS02635 or (HMPREF9706_RS07310 or HMPREF9706_RS01020 or HMPREF9706_RS02465 or HMPREF9706_RS08475 or HMPREF9706_RS03660 or HMPREF9706_RS03170).
- ATP [cytosol] + Glycyl-L-glutamate [extracellular space] + H2O [cytosol] => ADP [cytosol] + Glycyl-L-glutamate [cytosol] + H+ [cytosol] + phosphate [cytosol]. Glycyl-L-glutamate transport via ABC system, encoded by (HMPREF9706_RS01005 or HMPREF9706_RS03640 or HMPREF9706_RS03150 or HMPREF9706_RS02615 or HMPREF9706_RS08495) or (oppC [HMPREF9706_RS03650] or HMPREF9706_RS03160 or HMPREF9706_RS01015) or (HMPREF9706_RS03155 or HMPREF9706_RS02620 or HMPREF9706_RS08490 or HMPREF9706_RS01000 or HMPREF9706_RS03645) or HMPREF9706_RS02635 or (HMPREF9706_RS07310 or HMPREF9706_RS01020 or HMPREF9706_RS02465 or HMPREF9706_RS08475 or HMPREF9706_RS03660 or HMPREF9706_RS03170).
- Glycylleucine [extracellular space] + H+ [extracellular space] => Glycylleucine [cytosol] + H+ [cytosol]. Transport of Glycylleucine by the Apical Pept1 Amino Acid Transporters, encoded by (HMPREF9706_RS08495 or HMPREF9706_RS02615 or HMPREF9706_RS03640 or HMPREF9706_RS01005 or HMPREF9706_RS03150) or (HMPREF9706_RS01015 or HMPREF9706_RS03160 or oppC [HMPREF9706_RS03650]) or (HMPREF9706_RS03155 or HMPREF9706_RS02620 or HMPREF9706_RS08490 or HMPREF9706_RS01000 or HMPREF9706_RS03645) or HMPREF9706_RS02635 or (HMPREF9706_RS03170 or HMPREF9706_RS03660 or HMPREF9706_RS08475 or HMPREF9706_RS02465 or HMPREF9706_RS01020 or HMPREF9706_RS07310).
- ATP [cytosol] + Glycyl-L-methionine [extracellular space] + H2O [cytosol] => ADP [cytosol] + Glycyl-L-methionine [cytosol] + H+ [cytosol] + phosphate [cytosol]. Glycyl-L-methionine transport via ABC system, encoded by (HMPREF9706_RS01005 or HMPREF9706_RS03150 or HMPREF9706_RS03640 or HMPREF9706_RS08495 or HMPREF9706_RS02615) or (oppC [HMPREF9706_RS03650] or HMPREF9706_RS03160 or HMPREF9706_RS01015) or (HMPREF9706_RS03645 or HMPREF9706_RS02620 or HMPREF9706_RS03155 or HMPREF9706_RS01000 or HMPREF9706_RS08490) or HMPREF9706_RS02635 or (HMPREF9706_RS07310 or HMPREF9706_RS02465 or HMPREF9706_RS01020 or HMPREF9706_RS08475 or HMPREF9706_RS03170 or HMPREF9706_RS03660).
- ATP [cytosol] + Glycylphenylalanine [extracellular space] + H2O [cytosol] => ADP [cytosol] + Glycylphenylalanine [cytosol] + H+ [cytosol] + phosphate [cytosol]. Glycyl-L-phenylalanine transport via ABC system, encoded by (HMPREF9706_RS01005 or HMPREF9706_RS03150 or HMPREF9706_RS03640 or HMPREF9706_RS08495 or HMPREF9706_RS02615) or (HMPREF9706_RS03160 or oppC [HMPREF9706_RS03650] or HMPREF9706_RS01015) or (HMPREF9706_RS03645 or HMPREF9706_RS01000 or HMPREF9706_RS08490 or HMPREF9706_RS03155 or HMPREF9706_RS02620) or HMPREF9706_RS02635 or (HMPREF9706_RS02465 or HMPREF9706_RS01020 or HMPREF9706_RS07310 or HMPREF9706_RS03170 or HMPREF9706_RS03660 or HMPREF9706_RS08475).
- ATP [cytosol] + Glycylproline [extracellular space] + H2O [cytosol] => ADP [cytosol] + Glycylproline [cytosol] + H+ [cytosol] + phosphate [cytosol]. Glycyl-L-proline transport via ABC system, encoded by (HMPREF9706_RS01005 or HMPREF9706_RS03150 or HMPREF9706_RS03640 or HMPREF9706_RS02615 or HMPREF9706_RS08495) or (HMPREF9706_RS01015 or HMPREF9706_RS03160 or oppC [HMPREF9706_RS03650]) or (HMPREF9706_RS03155 or HMPREF9706_RS02620 or HMPREF9706_RS08490 or HMPREF9706_RS01000 or HMPREF9706_RS03645) or HMPREF9706_RS02635 or (HMPREF9706_RS07310 or HMPREF9706_RS02465 or HMPREF9706_RS01020 or HMPREF9706_RS08475 or HMPREF9706_RS03660 or HMPREF9706_RS03170).
- ATP [cytosol] + Glycyl-L-tyrosine [extracellular space] + H2O [cytosol] => ADP [cytosol] + Glycyl-L-tyrosine [cytosol] + H+ [cytosol] + phosphate [cytosol]. Glycyl-L-tyrosine transport via ABC system, encoded by (HMPREF9706_RS03640 or HMPREF9706_RS01005 or HMPREF9706_RS03150 or HMPREF9706_RS02615 or HMPREF9706_RS08495) or (HMPREF9706_RS01015 or oppC [HMPREF9706_RS03650] or HMPREF9706_RS03160) or (HMPREF9706_RS03645 or HMPREF9706_RS03155 or HMPREF9706_RS02620 or HMPREF9706_RS08490 or HMPREF9706_RS01000) or HMPREF9706_RS02635 or (HMPREF9706_RS08475 or HMPREF9706_RS03170 or HMPREF9706_RS03660 or HMPREF9706_RS07310 or HMPREF9706_RS02465 or HMPREF9706_RS01020).
- Glycine [extracellular space] + Sodium [extracellular space] <=> Glycine [cytosol] + Sodium [cytosol]. glycine reversible transport via sodium symport, encoded by HMPREF9706_RS04410 or HMPREF9706_RS04415.
- H2O [extracellular space] <=> H2O [cytosol]. H2O Transport via Diffusion, no gene assigned.
- ATP [cytosol] + H2O [cytosol] + Protoheme [extracellular space] => ADP [cytosol] + H+ [cytosol] + Protoheme [cytosol] + phosphate [cytosol]. Heme transport via ABC system (EC 3.6.3.41), no gene assigned.
- ATP [cytosol] + H2O [cytosol] + hexanesulfonate [extracellular space] => ADP [cytosol] + H+ [cytosol] + hexanesulfonate [cytosol] + phosphate [cytosol]. hexanesulfonate transport via ABC system, encoded by HMPREF9706_RS07395.
- ATP [cytosol] + H2O [cytosol] + Hg2+ [cytosol] => ADP [cytosol] + H+ [cytosol] + Hg2+ [extracellular space] + phosphate [cytosol]. Mercury (Hg+2) ABC transporter, encoded by HMPREF9706_RS04860 or HMPREF9706_RS07650 or HMPREF9706_RS06460 or HMPREF9706_RS06785.
- H+ [extracellular space] + L-histidine [extracellular space] <=> H+ [cytosol] + L-histidine [cytosol]. L-histidine reversible transport via proton symport, no gene assigned.
- Hypoxanthine [extracellular space] <=> Hypoxanthine [cytosol]. Hypoxanthine Transport, encoded by HMPREF9706_RS08205.
- ATP [cytosol] + H2O [cytosol] + L-isoleucine [extracellular space] => ADP [cytosol] + H+ [cytosol] + L-isoleucine [cytosol] + phosphate [cytosol]. L-isoleucine transport via ABC system, encoded by HMPREF9706_RS06405 or HMPREF9706_RS06295 or HMPREF9706_RS06305 or HMPREF9706_RS06310 or HMPREF9706_RS06300.
- H+ [extracellular space] + L-isoleucine [extracellular space] <=> H+ [cytosol] + L-isoleucine [cytosol]. L-isoleucine reversible transport via proton symport, encoded by (brnQ [HMPREF9706_RS03145] or brnQ [HMPREF9706_RS08185] or brnQ [HMPREF9706_RS06700]) or HMPREF9706_RS03665.
- ATP [cytosol] + H2O [cytosol] + Isethionic acid [extracellular space] => ADP [cytosol] + H+ [cytosol] + Isethionic acid [cytosol] + phosphate [cytosol]. isethionate transport via ABC system, encoded by HMPREF9706_RS07395.
- L-cysteate(1-) [extracellular space] + ATP [cytosol] + H2O [cytosol] => L-cysteate(1-) [cytosol] + ADP [cytosol] + H+ [cytosol] + phosphate [cytosol]. L-cysteate transport via ABC system, encoded by HMPREF9706_RS07395.
- ATP [cytosol] + H2O [cytosol] + L-leucine [extracellular space] => ADP [cytosol] + H+ [cytosol] + L-leucine [cytosol] + phosphate [cytosol]. L-leucine transport via ABC system, encoded by HMPREF9706_RS06405 or HMPREF9706_RS06295 or HMPREF9706_RS06305 or HMPREF9706_RS06310 or HMPREF9706_RS06300.
- H+ [extracellular space] + L-leucine [extracellular space] <=> H+ [cytosol] + L-leucine [cytosol]. L-leucine reversible transport via proton symport, encoded by (brnQ [HMPREF9706_RS03145] or brnQ [HMPREF9706_RS08185] or brnQ [HMPREF9706_RS06700]) or HMPREF9706_RS03665.
- H+ [extracellular space] + L-lysine [cytosol] <=> H+ [cytosol] + L-lysine [extracellular space]. L-lysine transport out via proton antiport reversible, no gene assigned.
- ATP [cytosol] + H2O [cytosol] + Maltohexaose [extracellular space] => ADP [cytosol] + H+ [cytosol] + Maltohexaose [cytosol] + phosphate [cytosol]. maltohexaose transport via ABC system, encoded by HMPREF9706_RS00235 or HMPREF9706_RS00295.
- ATP [cytosol] + H2O [cytosol] + maltotriose [extracellular space] => ADP [cytosol] + H+ [cytosol] + maltotriose [cytosol] + phosphate [cytosol]. Maltotriose transport via ABC system (EC 3.6.3), encoded by HMPREF9706_RS00295 and HMPREF9706_RS00235.
- ATP [cytosol] + H2O [cytosol] + Maltose [extracellular space] => ADP [cytosol] + H+ [cytosol] + Maltose [cytosol] + phosphate [cytosol]. maltose transport via ABC system (EC 3.6.3.19), encoded by (HMPREF9706_RS07115 or HMPREF9706_RS00310) or (HMPREF9706_RS00295 and HMPREF9706_RS00235).
- Maltose [extracellular space] + Phosphoenolpyruvate [cytosol] => Maltose 6-phosphate [cytosol] + Pyruvate [cytosol]. maltose transport via PEP:Pyr PTS, encoded by ptsP [HMPREF9706_RS03985].
- ATP [cytosol] + H2O [cytosol] + mannotriose (beta-1,4) [extracellular space] => ADP [cytosol] + H+ [cytosol] + mannotriose (beta-1,4) [cytosol] + phosphate [cytosol]. mannotriose transport via ABC transporter, no gene assigned.
- D-Mannose [extracellular space] + Phosphoenolpyruvate [cytosol] => D-Mannose 6-phosphate [cytosol] + Pyruvate [cytosol]. D-mannose transport via PEP:Pyr PTS, encoded by ptsP [HMPREF9706_RS03985].
- ATP [cytosol] + H2O [cytosol] + L-methionyl-L-alanine [extracellular space] => ADP [cytosol] + H+ [cytosol] + L-methionyl-L-alanine [cytosol] + phosphate [cytosol]. L-methionyl-L-alanine transport via ABC system, encoded by (HMPREF9706_RS03640 or HMPREF9706_RS01005 or HMPREF9706_RS03150 or HMPREF9706_RS02615 or HMPREF9706_RS08495) or (HMPREF9706_RS01015 or oppC [HMPREF9706_RS03650] or HMPREF9706_RS03160) or (HMPREF9706_RS01000 or HMPREF9706_RS08490 or HMPREF9706_RS03155 or HMPREF9706_RS02620 or HMPREF9706_RS03645) or HMPREF9706_RS02635 or (HMPREF9706_RS07310 or HMPREF9706_RS01020 or HMPREF9706_RS02465 or HMPREF9706_RS08475 or HMPREF9706_RS03660 or HMPREF9706_RS03170).
- ATP [cytosol] + H2O [cytosol] + D-Methionine [extracellular space] => ADP [cytosol] + H+ [cytosol] + D-Methionine [cytosol] + phosphate [cytosol]. D-methionine transport via ABC system, encoded by (HMPREF9706_RS04960 or HMPREF9706_RS07245 or HMPREF9706_RS07195) and (HMPREF9706_RS01330 or HMPREF9706_RS07205 or HMPREF9706_RS07200 or HMPREF9706_RS04955 or HMPREF9706_RS02895 or HMPREF9706_RS01345).
- ATP [cytosol] + H2O [cytosol] + L-Methionine Sulfoxide [extracellular space] => ADP [cytosol] + H+ [cytosol] + L-Methionine Sulfoxide [cytosol] + phosphate [cytosol]. L-methionine S-oxide transport via ABC system, encoded by (HMPREF9706_RS07205 or HMPREF9706_RS01330 or HMPREF9706_RS07200 or HMPREF9706_RS04955 or HMPREF9706_RS02895 or HMPREF9706_RS01345) and (HMPREF9706_RS04960 or HMPREF9706_RS07245 or HMPREF9706_RS07195).
- ATP [cytosol] + H2O [cytosol] + L-methionine-R-sulfoxide [extracellular space] => ADP [cytosol] + H+ [cytosol] + L-methionine-R-sulfoxide [cytosol] + phosphate [cytosol]. L-methionine R-oxide transport via ABC system, encoded by (HMPREF9706_RS02895 or HMPREF9706_RS01345 or HMPREF9706_RS01330 or HMPREF9706_RS07205 or HMPREF9706_RS07200 or HMPREF9706_RS04955) and (HMPREF9706_RS07195 or HMPREF9706_RS07245 or HMPREF9706_RS04960).
- ATP [cytosol] + H2O [cytosol] + L-methionine [extracellular space] => ADP [cytosol] + H+ [cytosol] + L-methionine [cytosol] + phosphate [cytosol]. L-methionine transport via ABC system, encoded by (HMPREF9706_RS04955 or HMPREF9706_RS07200 or HMPREF9706_RS07205 or HMPREF9706_RS01330 or HMPREF9706_RS01345 or HMPREF9706_RS02895) and (HMPREF9706_RS07195 or HMPREF9706_RS04960 or HMPREF9706_RS07245).
- H+ [extracellular space] + L-methionine [extracellular space] <=> H+ [cytosol] + L-methionine [cytosol]. L-methionine reversible transport via proton symport, no gene assigned.
- ATP [cytosol] + H2O [cytosol] + magnesium [extracellular space] => ADP [cytosol] + H+ [cytosol] + magnesium [cytosol] + phosphate [cytosol]. magnesium transport via ABC system (EC 3.6.3.2), no gene assigned.
- D-Mannitol [extracellular space] + Phosphoenolpyruvate [cytosol] => D-Mannitol 1-phosphate [cytosol] + Pyruvate [cytosol]. mannitol transport via PEP:Pyr PTS, encoded by ptsP [HMPREF9706_RS03985].
- ATP [cytosol] + H2O [cytosol] + Mn2+ [extracellular space] => ADP [cytosol] + H+ [cytosol] + Mn2+ [cytosol] + phosphate [cytosol]. manganese transport via ABC system (EC 3.6.3.35), encoded by HMPREF9706_RS07635 and HMPREF9706_RS07640 and HMPREF9706_RS07645 and HMPREF9706_RS07630.
- ATP [cytosol] + H2O [cytosol] + 3-(n-Morpholino)Propanesulfonic Acid [extracellular space] => ADP [cytosol] + H+ [cytosol] + 3-(n-Morpholino)Propanesulfonic Acid [cytosol] + phosphate [cytosol]. MOPS transport via ABC system, encoded by HMPREF9706_RS07395.
- ATP [cytosol] + H2O [cytosol] + methanesulfonate [extracellular space] => ADP [cytosol] + H+ [cytosol] + methanesulfonate [cytosol] + phosphate [cytosol]. methanesulfonate transport via ABC system (periplasm), encoded by HMPREF9706_RS07395.
- Nicotinate [extracellular space] => Nicotinate [cytosol]. Uptake of Nicotinic Acid, no gene assigned.
- H+ [extracellular space] + Sodium [cytosol] <=> H+ [cytosol] + Sodium [extracellular space]. Sodium Proton Antiporter (H:Na Is 1:1), encoded by nhaC [HMPREF9706_RS04135].
- Ammonium [extracellular space] <=> Ammonium [cytosol]. Transport of Ammonium ion (EC 3.2.1.18), no gene assigned.
- O2 [extracellular space] => O2 [cytosol]. O2 transport in via diffusion, no gene assigned.
- ATP [cytosol] + H2O [cytosol] + Lead [cytosol] => ADP [cytosol] + H+ [cytosol] + Lead [extracellular space] + phosphate [cytosol]. Lead (Pb+2) ABC transporter, encoded by HMPREF9706_RS04860 or HMPREF9706_RS07650 or HMPREF9706_RS06460 or HMPREF9706_RS06785.
- H+ [extracellular space] + L-phenylalanine [extracellular space] <=> H+ [cytosol] + L-phenylalanine [cytosol]. L-phenylalanine reversible transport via proton symport, no gene assigned.
- ATP [cytosol] + H2O [cytosol] + phosphate [extracellular space] => ADP [cytosol] + H+ [cytosol] + 2 phosphate [cytosol]. phosphate transport via ABC system (EC 3.6.3.27), encoded by pstB [HMPREF9706_RS04660] and pstC [HMPREF9706_RS04670] and HMPREF9706_RS04650 and pstA [HMPREF9706_RS04665].
- 3 Sodium [extracellular space] + phosphate [extracellular space] => 3 Sodium [cytosol] + phosphate [cytosol]. PIt7ir, encoded by HMPREF9706_RS06395.
- H+ [extracellular space] + (R)-Pantothenate [extracellular space] <=> H+ [cytosol] + (R)-Pantothenate [cytosol]. Pantothenate reversible transport via proton symport, no gene assigned.
- ATP [cytosol] + H2O [cytosol] + Phosphonate [extracellular space] <=> ADP [cytosol] + H+ [cytosol] + phosphate [cytosol] + Phosphonate [cytosol]. phosphonate transport via ABC system, encoded by (HMPREF9706_RS00780 or HMPREF9706_RS06430) or (phnC [HMPREF9706_RS06425] or phnC [HMPREF9706_RS00775]) or (phnE [HMPREF9706_RS06420] or phnE [HMPREF9706_RS00770]) or (phnE [HMPREF9706_RS00765] or phnE [HMPREF9706_RS06415]).
- ATP [cytosol] + H2O [cytosol] + Putrescine [extracellular space] => ADP [cytosol] + H+ [cytosol] + phosphate [cytosol] + Putrescine [cytosol]. Putrescine-ABC transport (EC 3.6.3.31), encoded by (HMPREF9706_RS06515 or HMPREF9706_RS01300) and (HMPREF9706_RS01285 or HMPREF9706_RS06505) and (HMPREF9706_RS02935 or HMPREF9706_RS06500 or HMPREF9706_RS01295) and (HMPREF9706_RS06510 or HMPREF9706_RS01290).
- H+ [extracellular space] + Riboflavin [extracellular space] <=> H+ [cytosol] + Riboflavin [cytosol]. riboflavin transport in via proton symport reversible, encoded by HMPREF9706_RS01155.
- Phosphoenolpyruvate [cytosol] + Salicin [extracellular space] => Pyruvate [cytosol] + Salicin 6-phosphate [cytosol]. salicin transport via PEP:Pyr PTS, encoded by ptsP [HMPREF9706_RS03985].
- Phosphoenolpyruvate [cytosol] + D-glucitol [extracellular space] => Pyruvate [cytosol] + D-Sorbitol 6-phosphate [cytosol]. D sorbitol transport via PEPPyr PTS, encoded by ptsP [HMPREF9706_RS03985].
- ATP [cytosol] + H2O [cytosol] + Siroheme [extracellular space] => ADP [cytosol] + H+ [cytosol] + phosphate [cytosol] + Siroheme [cytosol]. Siroheme transport via ABC system, no gene assigned.
- H+ [extracellular space] + sulfate [extracellular space] <=> H+ [cytosol] + sulfate [cytosol]. sulfate transport in via proton symport, no gene assigned.
- ATP [cytosol] + H2O [cytosol] + Spermidine [extracellular space] => ADP [cytosol] + H+ [cytosol] + phosphate [cytosol] + Spermidine [cytosol]. spermidine transport via ABC system (EC 3.6.3.31), encoded by (HMPREF9706_RS06510 or HMPREF9706_RS01290) and (HMPREF9706_RS01285 or HMPREF9706_RS06505) and (HMPREF9706_RS01295 or HMPREF9706_RS02935 or HMPREF9706_RS06500) and (HMPREF9706_RS01300 or HMPREF9706_RS06515).
- Succinate [cytosol] <=> Succinate [extracellular space]. Succinate transport via diffusion, no gene assigned.
- Phosphoenolpyruvate [cytosol] + Sucrose [extracellular space] => Pyruvate [cytosol] + Sucrose 6-phosphate [cytosol]. sucrose transport via PEP:Pyr PTS (EC 2.7.1.69), encoded by ptsP [HMPREF9706_RS03985].
- ATP [cytosol] + H2O [cytosol] + sulfoacetate [extracellular space] => ADP [cytosol] + H+ [cytosol] + phosphate [cytosol] + sulfoacetate [cytosol]. sulfoacetate transport via ABC system, encoded by HMPREF9706_RS07395.
- ATP [cytosol] + H2O [cytosol] + Taurine [extracellular space] => ADP [cytosol] + H+ [cytosol] + phosphate [cytosol] + Taurine [cytosol]. taurine transport via ABC system (EC 3.6.3.36), encoded by HMPREF9706_RS07395.
- H+ [cytosol] + Thiamin [extracellular space] <=> H+ [extracellular space] + Thiamin [cytosol]. Thiamine Transport in via Proton Antiport, encoded by codB [HMPREF9706_RS08055].
- H+ [extracellular space] + L-threonine [extracellular space] <=> H+ [cytosol] + L-threonine [cytosol]. L-threonine reversible transport via proton symport, no gene assigned.
- Phosphoenolpyruvate [cytosol] + Trehalose [extracellular space] => Pyruvate [cytosol] + alpha,alpha-Trehalose 6-phosphate [cytosol]. trehalose transport via PEP:Pyr PTS (EC 2.7.1.69), encoded by ptsP [HMPREF9706_RS03985].
- H+ [extracellular space] + L-tryptophan [extracellular space] <=> H+ [cytosol] + L-tryptophan [cytosol]. L-tryptophan reversible transport via proton symport, no gene assigned.
- H+ [extracellular space] + L-tyrosine [extracellular space] <=> H+ [cytosol] + L-tyrosine [cytosol]. L-tyrosine reversible transport via proton symport, no gene assigned.
- H+ [extracellular space] + uracil [extracellular space] => H+ [cytosol] + uracil [cytosol]. uracil transport in via proton symport, encoded by codB [HMPREF9706_RS08055] or HMPREF9706_RS04795 or HMPREF9706_RS00615.
- ATP [cytosol] + H2O [cytosol] + L-valine [extracellular space] => ADP [cytosol] + H+ [cytosol] + phosphate [cytosol] + L-valine [cytosol]. L-valine transport via ABC system, encoded by HMPREF9706_RS06405 or HMPREF9706_RS06295 or HMPREF9706_RS06305 or HMPREF9706_RS06310 or HMPREF9706_RS06300.
- H+ [extracellular space] + L-valine [extracellular space] <=> H+ [cytosol] + L-valine [cytosol]. L-valine reversible transport via proton symport, encoded by (brnQ [HMPREF9706_RS03145] or brnQ [HMPREF9706_RS08185] or brnQ [HMPREF9706_RS06700]) or HMPREF9706_RS03665.
- H+ [extracellular space] + Xanthine [extracellular space] => H+ [cytosol] + Xanthine [cytosol]. xanthine transport in via proton symport, encoded by HMPREF9706_RS00615.
- ATP [cytosol] + H2O [cytosol] + Zinc [extracellular space] => ADP [cytosol] + H+ [cytosol] + phosphate [cytosol] + Zinc [cytosol]. zinc transport via ABC system (EC 3.6.3.5), encoded by HMPREF9706_RS04775 and HMPREF9706_RS04780.
- Chloride [extracellular space] <=> Chloride [cytosol]. Major Facilitator(MFS) TCDB:2.A.1.14.6, encoded by HMPREF9706_RS03805 or HMPREF9706_RS03805.
- ATP [cytosol] + Cu2+ [extracellular space] + H2O [cytosol] => ADP [cytosol] + Cu2+ [cytosol] + H+ [cytosol] + phosphate [cytosol]. Copper transport via ABC system (EC 3.6.3.4), encoded by HMPREF9706_RS06460 or HMPREF9706_RS06785 or HMPREF9706_RS07650 or HMPREF9706_RS04860.
- ATP [cytosol] + Cu2+ [cytosol] + H2O [cytosol] => ADP [cytosol] + Cu2+ [extracellular space] + H+ [cytosol] + phosphate [cytosol]. Copper export via ATPase (EC 3.6.3, 3.6.3.4), encoded by HMPREF9706_RS06460 or HMPREF9706_RS06785 or HMPREF9706_RS07650 or HMPREF9706_RS04860.
- potassium [extracellular space] <=> potassium [cytosol]. potassium transport via uniport reversible (facilitated diffusion), no gene assigned.
- H+ [extracellular space] + potassium [cytosol] => H+ [cytosol] + potassium [extracellular space]. potassium proton antiporter irreversible, encoded by HMPREF9706_RS02675 or HMPREF9706_RS00785 or (HMPREF9706_RS02680 or trkA [HMPREF9706_RS00790]).

Genes: ptsP, HMPREF9706_RS02435, HMPREF9706_RS08495, HMPREF9706_RS02615, HMPREF9706_RS01005, HMPREF9706_RS03150, HMPREF9706_RS03640, HMPREF9706_RS01015, HMPREF9706_RS03160, oppC, HMPREF9706_RS03645, HMPREF9706_RS02620, HMPREF9706_RS03155, HMPREF9706_RS01000, HMPREF9706_RS08490, HMPREF9706_RS02635, HMPREF9706_RS07310, HMPREF9706_RS02465, HMPREF9706_RS01020, HMPREF9706_RS08475, HMPREF9706_RS03170, HMPREF9706_RS03660, HMPREF9706_RS07270, HMPREF9706_RS06400, codB, HMPREF9706_RS00310, HMPREF9706_RS07115, HMPREF9706_RS01480, HMPREF9706_RS07395, HMPREF9706_RS06785, HMPREF9706_RS07650, HMPREF9706_RS06460, HMPREF9706_RS04860, HMPREF9706_RS05910, HMPREF9706_RS05905, HMPREF9706_RS04215, HMPREF9706_RS04210, HMPREF9706_RS07305, HMPREF9706_RS03700, HMPREF9706_RS03695, HMPREF9706_RS03690, HMPREF9706_RS00250, HMPREF9706_RS04410, HMPREF9706_RS04415, HMPREF9706_RS08205, HMPREF9706_RS06405, HMPREF9706_RS06295, HMPREF9706_RS06305, HMPREF9706_RS06310, HMPREF9706_RS06300, brnQ, HMPREF9706_RS03665, HMPREF9706_RS02675, HMPREF9706_RS00785, HMPREF9706_RS02680, trkA, HMPREF9706_RS00235, HMPREF9706_RS00295, HMPREF9706_RS04960, HMPREF9706_RS07245, HMPREF9706_RS07195, HMPREF9706_RS01330, HMPREF9706_RS07205, HMPREF9706_RS07200, HMPREF9706_RS04955, HMPREF9706_RS02895, HMPREF9706_RS01345, HMPREF9706_RS07635, HMPREF9706_RS07640, HMPREF9706_RS07645, HMPREF9706_RS07630, nhaC, pstB, pstC, HMPREF9706_RS04650, pstA, HMPREF9706_RS06395, HMPREF9706_RS00780, HMPREF9706_RS06430, phnC, phnE, HMPREF9706_RS06515, HMPREF9706_RS01300, HMPREF9706_RS01285, HMPREF9706_RS06505, HMPREF9706_RS02935, HMPREF9706_RS06500, HMPREF9706_RS01295, HMPREF9706_RS06510, HMPREF9706_RS01290, HMPREF9706_RS01155, HMPREF9706_RS04795, HMPREF9706_RS00615, HMPREF9706_RS04775, HMPREF9706_RS04780, HMPREF9706_RS04470, HMPREF9706_RS02485, HMPREF9706_RS03805